MD3 (SystemsBioinformatics/pub-data): Vitamin B6 Metabolism
Organism: Pseudomonas putida KT2440
8 reactions and 8 genes.

1. Erythrose 4-phosphate dehydrogenase (E4PD), EC 1.2.1.72
   D-Erythrose 4-phosphate + H2O + Nicotinamide adenine dinucleotide ⇌ 4-Phospho-D-erythronate + 2 H+ + Nicotinamide adenine dinucleotide - reduced  (cytosol)
   Genes: PP_4964

2. Erythronate 4-phosphate (4per) dehydrogenase (PERD), EC 1.1.1.290
   4-Phospho-D-erythronate + Nicotinamide adenine dinucleotide ⇌ H+ + Nicotinamide adenine dinucleotide - reduced + 2-Oxo-3-hydroxy-4-phosphobutanoate  (cytosol)
   Genes: PP_2117

3. O-Phospho-4-hydroxy-L-threonine:2-oxoglutarate aminotransferase (OHPBAT), EC 2.6.1.52
   L-Glutamate + 2-Oxo-3-hydroxy-4-phosphobutanoate ⇌ 2-Oxoglutarate + O-Phospho-4-hydroxy-L-threonine  (cytosol)
   Genes: PP_1768

4. 4-Hydroxy-L-threonine synthase (4HTHRS), EC 4.2.3.-, 4.2.3.1
   H2O + O-Phospho-4-hydroxy-L-threonine → 4-Hydroxy-L-threonine + Phosphate  (cytosol)
   Genes: PP_1471

5. Pyridoxine 5'-phosphate synthase (PDX5PS)
   1-deoxy-D-xylulose 5-phosphate + Nicotinamide adenine dinucleotide + O-Phospho-4-hydroxy-L-threonine → CO2 + 2 H2O + H+ + Nicotinamide adenine dinucleotide - reduced + Pyridoxine 5'-phosphate + Phosphate  (cytosol)
   Genes: PP_1436 and PP_0402

6. Pyridoxine 5'-phosphate oxidase (PDX5POi), EC 1.4.3.5
   O2 + Pyridoxine 5'-phosphate → Hydrogen peroxide + Pyridoxal 5'-phosphate  (cytosol)
   Genes: PP_1129

7. Pyridoxal 5-phosphate phosphatase (PYDXPP), EC 3.1.3.74
   H2O + Pyridoxal 5'-phosphate → Phosphate + Pyridoxal  (cytosol)
   Genes: PP_5357

8. Pyridoxine 5-phosphate phosphatase (PDXPP), EC 3.1.3.74
   H2O + Pyridoxine 5'-phosphate → Phosphate + Pyridoxine  (cytosol)
   Genes: PP_5357